CS_bin_18_pep (JianfengLiu1/Biohydrogen_GEMs_iMeta): genome-scale metabolic model of an organism or community that the file does not name
File CS_bin_18_pep.xml in the GitHub repository JianfengLiu1/Biohydrogen_GEMs_iMeta.

The model has 1171 reactions, 843 metabolites and 399 genes. Metabolites by compartment: cytosol 572, extracellular space 145, periplasm 126.
The model file names no subsystems; reactions are grouped by the subsystem or pathway that their identifiers have in BiGG, VMH, KEGG or MetaCyc, so a group may be only a fragment of its pathway.

Subsystems (reactions, genes):
- Exchange and demand reactions: 147, 0
- Transport, Inner Membrane: 87, 24
- Cofactor and Prosthetic Group Biosynthesis: 85, 56
- Transport: 81, 40
- Nucleotide Salvage Pathway: 76, 25
- Glycerophospholipid metabolism: 71, 9
- Alternate Carbon Metabolism: 47, 38
- Transport, Outer Membrane Porin: 31, 1
- Cell Envelope Biosynthesis: 30, 19
- Amino Acid Metabolism: 28, 5
- Nucleotide Metabolism: 25, 3
- Purine and Pyrimidine Biosynthesis: 25, 21
- Tyrosine, Tryptophan, and Phenylalanine Metabolism: 19, 20
- Oxidative Phosphorylation: 18, 17
- Inorganic Ion Transport and Metabolism: 18, 8
- Arginine and proline metabolism: 16, 13
- Threonine and Lysine Metabolism: 16, 15
- Valine, leucine, and isoleucine metabolism: 15, 8
- Transport, extracellular: 14, 9
- Reactions with no subsystem: 13, 6
- Glycolysis / Gluconeogenesis: 13, 18
- Histidine metabolism: 12, 10
- Pentose phosphate pathway: 12, 6
- Cysteine Metabolism: 11, 9
- Methionine Metabolism: 11, 11
- ATP-driven transport: 10, 7
- Fatty Acid Metabolism: 10, 1
- Glycine and Serine Metabolism: 10, 10
- Murein Biosynthesis: 10, 9
- Folate Metabolism: 9, 10
- Murein Recycling: 7, 1
- Cofactor and Prosthetic Group Metabolism: 7, 7
- Alanine and Aspartate Metabolism: 7, 7
- Citric Acid Cycle: 6, 5
- Glutamate metabolism: 6, 8
- Metabolite Repair: 6, 1
- Pyruvate metabolism: 5, 7
- Lysine metabolism: 5, 2
- Transport, Outer Membrane: 5, 1
- Amino acids and related molecules: 5, 5
- Purine metabolism: 5, 3
- Butanoate metabolism: 4, 2
- Polyprenyl Metabolism: 4, 3
- Thiamine metabolism: 4, 1
- Secondary transporters: 3, 1
- Amino acid metabolism: Valine, Leucine and Isoleucine biosynthesis: 3, 3
- Heavy Metal Tolerance: 3, 2
- Transport of unknown mechanism: 3, 0
- Fatty acid activation: 3, 1
- Fructose and mannose metabolism: 3, 4
- One carbon pool by folate: 3, 3
- Glyoxylate and dicarboxylate metabolism: 3, 5
- Glyoxylate Metabolism: 3, 6
- Pyrimidine metabolism: 3, 1
- Fatty acid synthesis: 3, 5
- Mannan Metabolism: 3, 1
- Carbohydrate Metabolism: 3, 2
- Anaplerotic Reactions: 3, 3
- Pentose and glucuronate interconversions: 2, 2
- Nucleotides and nucleic acids: 2, 0
- Nucleotides: 2, 2
- Glycerolipid metabolism: 2, 1
- Lipid Metabolism: 2, 2
- Vitamin B12 and protoheme metabolism: 2, 1
- Nicotinate and nicotinamide metabolism: 2, 2
- Folate biosynthesis: 2, 1
- Riboflavin metabolism: 2, 2
- Galactose metabolism: 2, 2
- Glycine, serine and threonine metabolism: 2, 3
- Carbohydrates and related molecules: 2, 1
- Methylglyoxal Metabolism: 2, 0
- Starch and sucrose metabolism: 2, 1
- Vitamins and Cofactor Biosynthesis: 2, 3
- Biomass and maintenance functions: 2, 2
- Nitrogen metabolism: 2, 1
- Gluconeogenesis: 2, 1
- Aminosugar metabolism: 2, 1
- Cell Wall/Membrane/Envelope Metabolism: 2, 2
- Pantothenate and CoA biosynthesis: 1, 1
- Ubiquinone and other terpenoid-quinone biosynthesis: 1, 0
- Urea cycle and metabolism of amino groups: 1, 0
- Membrane Lipid Metabolism: 1, 3
- Energy Production and Conversion: 1, 1
- Alternate Carbon, Butanediol Metabolism: 1, 3
- Phenylalanine, tyrosine and tryptophan biosynthesis: 1, 0
- Cofactor and Prosthetic Group Biosynthesis, Pantothenate and CoA Biosynthesis: 1, 1
- Sulfur metabolism: 1, 1
- Cell Envelope Biosynthesis, Cellulose Metabolism: 1, 0
- Cellulose Metabolism: 1, 1
- Carbon metabolism: 1, 0
- Membrane bioenergetics: 1, 1
- Alternate Carbon and Nitrogen source, D Amino acids Metabolism: 1, 0
- Fatty Acid Degradation: 1, 1
- Beta oxidation of unsaturated fatty acids: 1, 0
- Transport, solvent extrusion: 1, 1
- Iron uptake and metabolism: 1, 0
- Nitrite metabolism: 1, 1
- Sulfite metabolism: 1, 0
- Citrate cycle (TCA cycle): 1, 1
- Lipids: 1, 5
- Fatty acid elongation: 1, 4
- Alternate Carbon: 1, 0
- Terpenoid backbone biosynthesis: 1, 1
- Cysteine and methionine metabolism: 1, 0
- Oxidoreduction of electron transfer metabolites: 1, 2
- Other: 1, 0
- Valine, leucine and isoleucine degradation: 1, 3
- Vitamin B6 metabolism: 1, 0
- TCA cycle: 1, 1
- Calvin cycle/Pentose phosphate pathway: 1, 1
- CoA Biosynthesis: 1, 1
- Purine metabolism (De novo): 1, 1
- Translation: 1, 1
- PEP-dependent transporter: 1, 0
- Redox Metabolism: 1, 0
- FUM transport: 1, 0
- Tryptophan metabolism: 1, 1
- Xylan Metabolism: 1, 1
- Channel-type facilitator: 1, 2
- Amino acid metabolism: Cysteine and Methionine metabolism: 1, 0
- Intracellular demand: 1, 0

Biomass reaction Biomass reaction: 0.000223 10-Formyltetrahydrofolate + 0.513689 L-Alanine + 0.000223 S-Adenosyl-L-methionine + 0.295792 L-Arginine + 0.241055 L-Asparagine + 0.241055 L-Aspartate + 54.1248 ATP + 0.005205 Calcium + 0.005205 Chloride + 0.000576 Coenzyme A + 0.0001 Co2+ + 0.133508 CTP + 0.000709 Copper + 0.09158 L-Cysteine + 0.026166 DATP + 0.027017 DCTP + 0.027017 DGTP + 0.026166 DTTP + 0.000223 Flavin adenine dinucleotide oxidized + 0.006715 Fe2+ + 0.007808 Iron (Fe3+) + 0.26316 L-Glutamine + 0.26316 L-Glutamate + 0.612638 Glycine + 0.215096 GTP + 48.6015 H2O + 0.094738 L-Histidine + 0.290529 L-Isoleucine + 0.195193 Potassium + 0.450531 L-Leucine + 0.343161 L-Lysine + 0.153686 L-Methionine + 0.008675 Magnesium + 0.000223 5,10-Methylenetetrahydrofolate + 0.000691 Manganese + 0.0001 Menaquinol 8 + 0.001831 Nicotinamide adenine dinucleotide + 0.000447 Nicotinamide adenine dinucleotide phosphate + 0.185265 L-Phenylalanine + 0.221055 L-Proline + 0.000223 Pyridoxal 5'-phosphate + 0.000223 Riboflavin C17H20N4O6 + 0.215792 L-Serine + 0.004338 Sulfate + 0.000223 5,6,7,8-Tetrahydrofolate + 0.000223 Thiamine diphosphate + 0.253687 L-Threonine + 0.056843 L-Tryptophan + 0.137896 L-Tyrosine + 0.1 Undecaprenyl-diphospho-N-acetylmuramoyl-(N-acetylglucosamine)-L-ala-D-glu-meso-2,6-diaminopimeloyl-D-ala-D-ala + 0.144104 UTP + 0.423162 L-Valine + 0.000341 Zinc => 53.95 ADP + 53.95 H+ + 53.9457 Phosphate + 0.773903 Diphosphate